Valine, leucine and isoleucine degradation in an organism or community that the file does not name
Subsystem of AA6 (Toepfer-Lab/C7-maize-syncom), a genome-scale metabolic model of an organism or community that the file does not name. It holds 7 reactions and 14 genes.
The model file names no subsystems; reactions are grouped by the subsystem or pathway that their identifiers have in BiGG, VMH, KEGG or MetaCyc, so a group may be only a fragment of its pathway.

1. 3-hydroxyacyl-CoA dehydratase (3-hydroxyisobutyryl-CoA) (mitochondria), EC 4.2.1.17
   2-Methylprop-2-enoyl-CoA + H2O -> (S)-3-Hydroxyisobutyryl-CoA  (cytosol)
   Genes: WP_079217126.1 or WP_079217196.1 or WP_079218006.1 or WP_079218255.1

2. 2 Methylprop 2 enoyl CoA  2 Methylbut 2 enoyl CoA, EC 4.2.1.17
   Trans-2-Methylbut-2-enoyl-CoA + H2O -> (S)-3-Hydroxy-2-methylbutyryl-CoA  (cytosol)
   Genes: WP_079214803.1 or WP_079217126.1 or WP_079217196.1 or WP_079218006.1 or WP_079218255.1

3. 3 hydroxyacyl CoA dehydrogenase  2 Methylacetoacetyl CoA, EC 1.1.1.178, 1.1.1.35
   (S)-3-Hydroxy-2-methylbutyryl-CoA + NAD+ <-> 2-Methyl-3-acetoacetyl-CoA + H+ + NADH  (cytosol)
   Genes: WP_079214461.1 or WP_079216194.1 or WP_079217198.1

4. 2-Methylacetyl-CoA thiolase, EC 2.3.1.16, 2.3.1.9
   2-Methyl-3-acetoacetyl-CoA + CoA -> Acetyl-CoA + Propanoyl-CoA  (cytosol)
   Genes: WP_079217197.1 or WP_079217610.1

5. Methylcrotonoyl-CoA carboxylase, EC 6.4.1.4
   3-Methylbut-2-enoyl-CoA + ATP + Bicarbonate -> 3-Methylglutaconyl-CoA + ADP + H+ + Phosphate  (cytosol)
   Genes: WP_079217555.1 or (WP_079217554.1 and WP_079217555.1)

6. Methylglutaconyl-CoA hydratase, EC 4.2.1.18
   3-Methylglutaconyl-CoA + H2O <-> Hydroxymethylglutaryl CoA  (cytosol)
   Genes: WP_079215528.1

7. MCTC_1
   3-Methylbut-2-enoyl-CoA + ATP + Bicarbonate -> 3-Methylglutaconyl-CoA + ADP + Phosphate + H+  (cytosol)
   Genes: WP_079216465.1

Genes: WP_079217126.1, WP_079217196.1, WP_079218006.1, WP_079218255.1, WP_079214803.1, WP_079214461.1, WP_079216194.1, WP_079217198.1, WP_079217197.1, WP_079217610.1, WP_079217555.1, WP_079217554.1, WP_079216465.1, WP_079215528.1